A KEGG organism pathway
Organism: Escherichia coli O6:K15:H31 536 (UPEC) (Prokaryotes > Bacteria > Enterobacteria > Escherichia)
Derived from the reference map by orthology, which does not show that the pathway is active here.

## Reactions
- 3-Chloro-2-methyldienelactone => 3-Chloro-2-methylmaleylacetate. 3-Chloro-2-methyldienelactone + H2O <=> 3-Chloro-2-methylmaleylacetate (R09220, EC 3.1.1.45). Catalysed by carboxymethylenebutenolidase: ECP_3085, ECP_4039.
- 2-Chloro-5-methyl-cis-dienelactone => 2-Chloro-5-methylmaleylacetate. 2-Chloro-5-methyl-cis-dienelactone + H2O <=> 2-Chloro-5-methylmaleylacetate (R09222, EC 3.1.1.45). Catalysed by carboxymethylenebutenolidase: ECP_3085, ECP_4039.

This pathway is Toluene degradation - Escherichia coli O6:K15:H31 536 (UPEC).
KEGG pathway ecp00623
Class: Metabolism > Xenobiotics biodegradation and metabolism
